One subsystem of Path2Models BMID000000140510, a genome-scale metabolic model of Sulfobacillus acidophilus (strain TPY): 17 reactions and 17 genes.
The model assigns no subsystems; reactions are grouped by the KEGG pathway of their KEGG reaction, so a group may be only a fragment of its pathway. Arrows are two-way because the pipeline did not curate directions.

- H2O + 1,4-dihydroxy-2-naphthoyl-CoA(4-) ⇌ H(+) + 4-(2'-carboxyphenyl)-4-oxobutyryl-CoA in the intracellular. 4-(2-carboxyphenyl)-4-oxobutanoyl-CoA dehydratase (cyclizing) (EC 4.1.3.36), encoded by TPY_3629 or MetaCyc_GH78_3634_MONOMER.
- diphosphate(3-) + AMP + 4-(2'-carboxyphenyl)-4-oxobutyryl-CoA ⇌ CoA + 2-succinatobenzoate + ATP in the intracellular. O-Succinylbenzoate:CoA ligase (AMP-forming) (EC 6.2.1.26), encoded by TPY_3630 or MetaCyc_GH78_3635_MONOMER.
- 2-succinatobenzoate + H2O ⇌ (1R,6R)-2-(3-carboxylatopropanoyl)-6-hydroxycyclohexa-2,4-diene-1-carboxylate in the intracellular. (1R,6R)-6-hydroxy-2-succinylcyclohexa-2,4-diene-1-carboxylate hydrolyase (2-succinylbenzoate-forming) (EC 4.2.1.113), encoded by TPY_1502 or MetaCyc_GH78_3632_MONOMER.
- (1R,6R)-2-(3-carboxylatopropanoyl)-6-hydroxycyclohexa-2,4-diene-1-carboxylate + pyruvate ⇌ 2-succinyl-5-enolpyruvyl-6-hydroxy-3-cyclohexene-1-carboxylate in the intracellular. 2-succinyl-6-hydroxy-2,4-cyclohexadiene-1-carboxylate synthase (EC 4.2.99.20), encoded by TPY_3628 or MetaCyc_GH78_3632_MONOMER.
- H(+) + 2-oxoglutarate + isochorismate(2-) ⇌ CO(2) + 2-succinyl-5-enolpyruvyl-6-hydroxy-3-cyclohexene-1-carboxylate in the intracellular. 2-succinyl-5-enolpyruvyl-6-hydroxy-3-cyclohexene-1-carboxylate synthase (EC 2.2.1.9), encoded by TPY_3627 or MetaCyc_GH78_3632_MONOMER.
- 1,4-dihydroxy-2-naphthoate + all-trans-Octaprenyl diphosphate ⇌ diphosphate(3-) + CO(2) + 2-Demethylmenaquinone in the intracellular. all-trans-polyprenyl diphosphate:1,4-dihydroxy-2-naphthoate polyprenyltransferase (EC 2.5.1.74), encoded by TPY_3631.
- H(+) + S-adenosyl-L-homocysteine + Menaquinone ⇌ S-adenosyl-L-methionine + 2-Demethylmenaquinone in the intracellular. S-adenosyl-L-methione:demethylmenaquinone methyltransferase (EC 2.1.1.163), encoded by TPY_0587 or TPY_1308.
- H(+) + Phylloquinone + S-adenosyl-L-homocysteine ⇌ S-adenosyl-L-methionine + demethylphylloquinone in the intracellular. R06859 (EC 2.1.1.163), encoded by TPY_0587 or TPY_1308.
- 1,4-dihydroxy-2-naphthoate + Phytyl diphosphate ⇌ diphosphate(3-) + CO(2) + demethylphylloquinone in the intracellular. R06858 (EC 2.5.1.-), encoded by TPY_3631.
- S-adenosyl-L-homocysteine + 2-Polyprenyl-3-methyl-6-methoxy-1,4-benzoquinone ⇌ S-adenosyl-L-methionine + 2-Polyprenyl-6-methoxy-1,4-benzoquinone in the intracellular. R08774 (EC 2.1.1.201), encoded by TPY_0587 or TPY_1308.
- H(+) + S-adenosyl-L-homocysteine + 2-Octaprenyl-3-methyl-6-methoxy-1,4-benzoquinone ⇌ S-adenosyl-L-methionine + 6-methoxy-2-octaprenyl-1,4-benzoquinone in the intracellular. methyltransferase (EC 2.1.1.163, 2.1.1.201), encoded by TPY_0587 or TPY_1308.
- H2O + NADP(+) + 2-Polyprenyl-6-hydroxyphenol ⇌ H(+) + dioxygen + 2-Polyprenylphenol + NADPH in the intracellular. 2-polyprenylphenol,NADPH:oxygen oxidoreductase (6-hydroxylating), encoded by TPY_1209.
- 3-(all-trans-octaprenyl)benzene-1,2-diol + H2O + NADP(+) ⇌ H(+) + 2-octaprenylphenol + dioxygen + NADPH in the intracellular. R04987 (EC 1.14.13.-), encoded by TPY_1209.
- chorismate(2-) ⇌ isochorismate(2-) in the intracellular. chorismate hydroxymutase (EC 5.4.4.2, 5.4.99.6), encoded by TPY_3626 or MetaCyc_GH78_3631_MONOMER.
- 2-oxoglutarate + L-tyrosine zwitterion ⇌ 3-(4-hydroxyphenyl)pyruvate + L-glutamate in the intracellular. L-tyrosine:2-oxoglutarate aminotransferase (EC 2.6.1.1, 2.6.1.5, 2.6.1.57, 2.6.1.9), encoded by TPY_3431 or TPY_0917.
- H2O + 1,4-dihydroxy-2-naphthoyl-CoA(4-) ⇌ H(+) + CoA + 1,4-dihydroxy-2-naphthoate in the intracellular. 1,4-dihydroxy-2-naphthoyl-CoA hydrolase (EC 3.1.2.28), no gene assigned.
- H2O + 4-hydroxybenzoyl-CoA(4-) ⇌ H(+) + CoA + 4-hydroxybenzoate in the intracellular. 4-Hydroxybenzoyl-CoA hydrolase (EC 3.1.2.23), encoded by MetaCyc_GH78_3413_MONOMER.

Subsystem: Ubiquinone and other terpenoid-quinone biosynthesis